One subsystem of new_model_v2 (LewisLabUCSD/celegans_reconciliation), a genome-scale metabolic model of an organism or community that the file does not name: 10 reactions and 2 genes.

1. AAPSAS, EC 1.2.1.31
   H2O + Delta1-piperideine-6-carboxylate <-> L-2-Aminoadipate 6-semialdehyde  (mitochondrion)
   Genes: F01F1.6
   Note: Spontaneous reaction

2. AAPSAS, EC 1.2.1.31
   H2O + Delta1-piperideine-6-carboxylate <-> L-2-Aminoadipate 6-semialdehyde  (cytosol)
   Genes: F01F1.6
   Note: Spontaneous reaction

3. RXN_8162_m, EC 1.2.1.31
   Nicotinamide adenine dinucleotide + 2 H2O + Delta1-piperideine-6-carboxylate <-> Nicotinamide adenine dinucleotide - reduced + H+ + L-2-Aminoadipate  (mitochondrion)
   Genes: F01F1.6
   Note: proteins: F01F1.6

4. 2-aminoadipate aminotransferase, EC 2.6.1.39
   2-Oxoglutarate + L-2-Aminoadipate <-> L-Glutamate + 2-Oxoadipate  (mitochondrion)

5. RXN_8162_c, EC 1.2.1.31
   2 H2O + Nicotinamide adenine dinucleotide + Delta1-piperideine-6-carboxylate <-> H+ + Nicotinamide adenine dinucleotide - reduced + L-2-Aminoadipate  (cytosol)
   Genes: F01F1.6
   Note: proteins: F01F1.6

6. 2-aminoadipate aminotransferase, EC 2.6.1.39
   2-Oxoglutarate + L-2-Aminoadipate <-> L-Glutamate + 2-Oxoadipate  (cytosol)

7. Saccharopine dehydrogenase (NADP+, L-lysine forming), EC 1.5.1.8
   5 H+ + Nicotinamide adenine dinucleotide phosphate - reduced + 2-Oxoglutarate + L-Lysine -> H2O + Nicotinamide adenine dinucleotide phosphate + saccharopine  (cytosol)
   Genes: R02D3.1
   Note: proteins: R02D3.1

8. Saccharopine dehydrogenase (NAD+, L-glutamate forming), EC 1.5.1.9
   H2O + Nicotinamide adenine dinucleotide + saccharopine -> 6 H+ + Nicotinamide adenine dinucleotide - reduced + L-Glutamate + L-2-Aminoadipate 6-semialdehyde  (cytosol)
   Genes: R02D3.1
   Note: proteins: R02D3.1

9. Saccharopine dehydrogenase (NADP+, L-lysine forming), EC 1.5.1.8
   5 H+ + 2-Oxoglutarate + Nicotinamide adenine dinucleotide phosphate - reduced + L-Lysine -> H2O + Nicotinamide adenine dinucleotide phosphate + L-Saccharopine  (mitochondrion)
   Genes: R02D3.1
   Note: proteins: R02D3.1

10. Saccharopine dehydrogenase (NAD+, L-glutamate forming), EC 1.5.1.9
   Nicotinamide adenine dinucleotide + H2O + L-Saccharopine -> Nicotinamide adenine dinucleotide - reduced + 6 H+ + L-Glutamate + L-2-Aminoadipate 6-semialdehyde  (mitochondrion)
   Genes: R02D3.1
   Note: proteins: R02D3.1

Subsystem: lysine Metabolism